PlantCoreMetabolism v1.3.0 (cropsinsilico/ODE_FBA_Photosynthesis2021): prolinebiosynthesisI
Organism: an organism or community that the file does not name
5 reactions and 4 genes.

1. GLUTKIN-RXN:Glutamate 5-kinase (GLUTKIN_RXN_c), EC 2.7.2.11
   0.35 aATP + L-Glutamate + 0.65 ATP -> 0.09 aL-GLUTAMATE-5-P_c + 0.91 L-GLUTAMATE-5-P + 0.5 aADP + 0.5 ADP + 0.76 H+  (cytoplasm)
   Genes: Glyma.18G188000 or Glyma.14G110800 or Glyma.03G069400

2. SPONTPRO-RXN:NIL (SPONTPRO_RXN_m)
   L GLUTAMATE GAMMA SEMIALDEHYDE <-> H2O + L-DELTA-PYRROLINE_5-CARBOXYLATE + H+  (mitochondrion)

3. SPONTPRO-RXN:NIL (SPONTPRO_RXN_c)
   L-GLUTAMATE-GAMMA-SEMIALDEHYDE_c <-> L-DELTA1-PYRROLINE-5-CARBOXYLATE_c + H2O  (cytoplasm)

4. PYRROLINECARBREDUCT-RXN:Pyrroline-5-carboxylate reductase (PYRROLINECARBREDUCT_RXN_NAD_c), EC 1.5.1.2
   L-DELTA1-PYRROLINE-5-CARBOXYLATE_c + NADH + H+ -> NAD + L-Proline  (cytoplasm)
   Genes: Glyma.03G129100

5. PYRROLINECARBREDUCT-RXN:Pyrroline-5-carboxylate reductase (PYRROLINECARBREDUCT_RXN_NADP_c), EC 1.5.1.2
   H+ + L-DELTA1-PYRROLINE-5-CARBOXYLATE_c + NADPH -> L-Proline + NADP  (cytoplasm)
   Genes: Glyma.03G129100